Drug metabolism in Enterococcus faecalis Com7
Subsystem of AGORA2 Enterococcus faecalis Com7, a genome-scale metabolic model of Enterococcus faecalis Com7, version 2.01. It holds 6 reactions and 7 genes.

- O2 + R788 (Fostamatinib) -> CO2 + H+ + phosphate + R406 in the cytosol. Alkaline Phosphatase (Fostamatinib), encoded by 1169306.3.2558.peg.
- Chloramphenicol + H+ + NADPH <-> H2O + NADP+ + Nitrosochloramphenicol in the cytosol. Chloramphenicol Microbiota nitroreduction, encoded by 1169306.3.324.peg.
- Clonazepam + 3 H+ + 3 NADPH <-> 7-Aminoclonazepam + 2 H2O + 3 NADP+ in the cytosol. Clonazepam Microbiota nitroreduction, encoded by 1169306.3.324.peg.
- Gemcitabine + H2O + H+ -> 2,2-Difluorodeoxyuridine + Ammonium in the cytosol. Cytidine Deaminase (Gemcitabine), encoded by 1169306.3.163.peg.
- 5-Fluorocytosine + H2O + H+ -> 5-Fluorouracil + Ammonium in the cytosol. Cytosine Deaminase (5-Fluorocytosine), encoded by 1169306.3.301.peg or 1169306.3.311.peg or 1169306.3.992.peg or 1169306.3.993.peg.
- 3 H+ + 3 NADPH + Nitrazepam, Benzalin, Neozepam <-> 7-Amino Nitrozepam + 2 H2O + 3 NADP+ in the cytosol. Nitrazepam Microbiota nitroreduction, encoded by 1169306.3.324.peg.